Cardiolipin synthase (CRLS1, UniProt Q9UJA2) (part 74 of 108)

Organism: Homo sapiens

Reactions catalysed:
PG(i-13:0/18:2(9Z,11Z)) + CDP-DG(i-18:0/18:2(9Z,11Z)) => CL(i-13:0/18:2(9Z,11Z)/i-18:0/18:2(9Z,11Z)) + Cytidine monophosphate
PG(i-13:0/18:2(9Z,11Z)) + CDP-DG(i-18:0/a-13:0) => CL(i-13:0/18:2(9Z,11Z)/i-18:0/a-13:0) + Cytidine monophosphate
PG(i-13:0/18:2(9Z,11Z)) + CDP-DG(i-18:0/a-15:0) => CL(i-13:0/18:2(9Z,11Z)/i-18:0/a-15:0) + Cytidine monophosphate
PG(i-13:0/18:2(9Z,11Z)) + CDP-DG(i-18:0/a-17:0) => CL(i-13:0/18:2(9Z,11Z)/i-18:0/a-17:0) + Cytidine monophosphate
PG(i-13:0/18:2(9Z,11Z)) + CDP-DG(i-18:0/a-21:0) => CL(i-13:0/18:2(9Z,11Z)/i-18:0/a-21:0) + Cytidine monophosphate
PG(i-13:0/18:2(9Z,11Z)) + CDP-DG(i-18:0/a-25:0) => CL(i-13:0/18:2(9Z,11Z)/i-18:0/a-25:0) + Cytidine monophosphate
PG(i-13:0/18:2(9Z,11Z)) + CDP-DG(i-18:0/i-12:0) => CL(i-13:0/18:2(9Z,11Z)/i-18:0/i-12:0) + Cytidine monophosphate
PG(i-13:0/18:2(9Z,11Z)) + CDP-DG(i-18:0/i-13:0) => CL(i-13:0/18:2(9Z,11Z)/i-18:0/i-13:0) + Cytidine monophosphate
PG(i-13:0/18:2(9Z,11Z)) + CDP-DG(i-18:0/i-14:0) => CL(i-13:0/18:2(9Z,11Z)/i-18:0/i-14:0) + Cytidine monophosphate
PG(i-13:0/18:2(9Z,11Z)) + CDP-DG(i-18:0/i-15:0) => CL(i-13:0/18:2(9Z,11Z)/i-18:0/i-15:0) + Cytidine monophosphate
PG(i-13:0/18:2(9Z,11Z)) + CDP-DG(i-18:0/i-16:0) => CL(i-13:0/18:2(9Z,11Z)/i-18:0/i-16:0) + Cytidine monophosphate
PG(i-13:0/18:2(9Z,11Z)) + CDP-DG(i-18:0/i-17:0) => CL(i-13:0/18:2(9Z,11Z)/i-18:0/i-17:0) + Cytidine monophosphate
PG(i-13:0/18:2(9Z,11Z)) + CDP-DG(i-18:0/i-18:0) => CL(i-13:0/18:2(9Z,11Z)/i-18:0/i-18:0) + Cytidine monophosphate
PG(i-13:0/18:2(9Z,11Z)) + CDP-DG(i-18:0/i-19:0) => CL(i-13:0/18:2(9Z,11Z)/i-18:0/i-19:0) + Cytidine monophosphate
PG(i-13:0/18:2(9Z,11Z)) + CDP-DG(i-18:0/i-20:0) => CL(i-13:0/18:2(9Z,11Z)/i-18:0/i-20:0) + Cytidine monophosphate
PG(i-13:0/18:2(9Z,11Z)) + CDP-DG(i-18:0/i-21:0) => CL(i-13:0/18:2(9Z,11Z)/i-18:0/i-21:0) + Cytidine monophosphate
PG(i-13:0/18:2(9Z,11Z)) + CDP-DG(i-18:0/i-22:0) => CL(i-13:0/18:2(9Z,11Z)/i-18:0/i-22:0) + Cytidine monophosphate
PG(i-13:0/18:2(9Z,11Z)) + CDP-DG(i-18:0/i-24:0) => CL(i-13:0/18:2(9Z,11Z)/i-18:0/i-24:0) + Cytidine monophosphate
PG(i-13:0/18:2(9Z,11Z)) + CDP-DG(i-19:0/18:2(9Z,11Z)) => CL(i-13:0/18:2(9Z,11Z)/i-19:0/18:2(9Z,11Z)) + Cytidine monophosphate
PG(i-13:0/18:2(9Z,11Z)) + CDP-DG(i-19:0/a-13:0) => CL(i-13:0/18:2(9Z,11Z)/i-19:0/a-13:0) + Cytidine monophosphate
PG(i-13:0/18:2(9Z,11Z)) + CDP-DG(i-19:0/a-15:0) => CL(i-13:0/18:2(9Z,11Z)/i-19:0/a-15:0) + Cytidine monophosphate
PG(i-13:0/18:2(9Z,11Z)) + CDP-DG(i-19:0/a-17:0) => CL(i-13:0/18:2(9Z,11Z)/i-19:0/a-17:0) + Cytidine monophosphate
PG(i-13:0/18:2(9Z,11Z)) + CDP-DG(i-19:0/a-21:0) => CL(i-13:0/18:2(9Z,11Z)/i-19:0/a-21:0) + Cytidine monophosphate
PG(i-13:0/18:2(9Z,11Z)) + CDP-DG(i-19:0/a-25:0) => CL(i-13:0/18:2(9Z,11Z)/i-19:0/a-25:0) + Cytidine monophosphate
PG(i-13:0/18:2(9Z,11Z)) + CDP-DG(i-19:0/i-12:0) => CL(i-13:0/18:2(9Z,11Z)/i-19:0/i-12:0) + Cytidine monophosphate
PG(i-13:0/18:2(9Z,11Z)) + CDP-DG(i-19:0/i-13:0) => CL(i-13:0/18:2(9Z,11Z)/i-19:0/i-13:0) + Cytidine monophosphate
PG(i-13:0/18:2(9Z,11Z)) + CDP-DG(i-19:0/i-14:0) => CL(i-13:0/18:2(9Z,11Z)/i-19:0/i-14:0) + Cytidine monophosphate
PG(i-13:0/18:2(9Z,11Z)) + CDP-DG(i-19:0/i-15:0) => CL(i-13:0/18:2(9Z,11Z)/i-19:0/i-15:0) + Cytidine monophosphate
PG(i-13:0/18:2(9Z,11Z)) + CDP-DG(i-19:0/i-16:0) => CL(i-13:0/18:2(9Z,11Z)/i-19:0/i-16:0) + Cytidine monophosphate
PG(i-13:0/18:2(9Z,11Z)) + CDP-DG(i-19:0/i-17:0) => CL(i-13:0/18:2(9Z,11Z)/i-19:0/i-17:0) + Cytidine monophosphate
PG(i-13:0/18:2(9Z,11Z)) + CDP-DG(i-19:0/i-18:0) => CL(i-13:0/18:2(9Z,11Z)/i-19:0/i-18:0) + Cytidine monophosphate
PG(i-13:0/18:2(9Z,11Z)) + CDP-DG(i-19:0/i-19:0) => CL(i-13:0/18:2(9Z,11Z)/i-19:0/i-19:0) + Cytidine monophosphate
PG(i-13:0/18:2(9Z,11Z)) + CDP-DG(i-19:0/i-20:0) => CL(i-13:0/18:2(9Z,11Z)/i-19:0/i-20:0) + Cytidine monophosphate
PG(i-13:0/18:2(9Z,11Z)) + CDP-DG(i-19:0/i-21:0) => CL(i-13:0/18:2(9Z,11Z)/i-19:0/i-21:0) + Cytidine monophosphate
PG(i-13:0/18:2(9Z,11Z)) + CDP-DG(i-19:0/i-22:0) => CL(i-13:0/18:2(9Z,11Z)/i-19:0/i-22:0) + Cytidine monophosphate
PG(i-13:0/18:2(9Z,11Z)) + CDP-DG(i-19:0/i-24:0) => CL(i-13:0/18:2(9Z,11Z)/i-19:0/i-24:0) + Cytidine monophosphate
PG(i-13:0/18:2(9Z,11Z)) + CDP-DG(i-20:0/18:2(9Z,11Z)) => CL(i-13:0/18:2(9Z,11Z)/i-20:0/18:2(9Z,11Z)) + Cytidine monophosphate
PG(i-13:0/18:2(9Z,11Z)) + CDP-DG(i-20:0/a-13:0) => CL(i-13:0/18:2(9Z,11Z)/i-20:0/a-13:0) + Cytidine monophosphate
PG(i-13:0/18:2(9Z,11Z)) + CDP-DG(i-20:0/a-15:0) => CL(i-13:0/18:2(9Z,11Z)/i-20:0/a-15:0) + Cytidine monophosphate
PG(i-13:0/18:2(9Z,11Z)) + CDP-DG(i-20:0/a-17:0) => CL(i-13:0/18:2(9Z,11Z)/i-20:0/a-17:0) + Cytidine monophosphate
PG(i-13:0/18:2(9Z,11Z)) + CDP-DG(i-20:0/a-21:0) => CL(i-13:0/18:2(9Z,11Z)/i-20:0/a-21:0) + Cytidine monophosphate
PG(i-13:0/18:2(9Z,11Z)) + CDP-DG(i-20:0/a-25:0) => CL(i-13:0/18:2(9Z,11Z)/i-20:0/a-25:0) + Cytidine monophosphate
PG(i-13:0/18:2(9Z,11Z)) + CDP-DG(i-20:0/i-12:0) => CL(i-13:0/18:2(9Z,11Z)/i-20:0/i-12:0) + Cytidine monophosphate
PG(i-13:0/18:2(9Z,11Z)) + CDP-DG(i-20:0/i-13:0) => CL(i-13:0/18:2(9Z,11Z)/i-20:0/i-13:0) + Cytidine monophosphate
PG(i-13:0/18:2(9Z,11Z)) + CDP-DG(i-20:0/i-14:0) => CL(i-13:0/18:2(9Z,11Z)/i-20:0/i-14:0) + Cytidine monophosphate
PG(i-13:0/18:2(9Z,11Z)) + CDP-DG(i-20:0/i-15:0) => CL(i-13:0/18:2(9Z,11Z)/i-20:0/i-15:0) + Cytidine monophosphate
PG(i-13:0/18:2(9Z,11Z)) + CDP-DG(i-20:0/i-16:0) => CL(i-13:0/18:2(9Z,11Z)/i-20:0/i-16:0) + Cytidine monophosphate
PG(i-13:0/18:2(9Z,11Z)) + CDP-DG(i-20:0/i-17:0) => CL(i-13:0/18:2(9Z,11Z)/i-20:0/i-17:0) + Cytidine monophosphate
PG(i-13:0/18:2(9Z,11Z)) + CDP-DG(i-20:0/i-18:0) => CL(i-13:0/18:2(9Z,11Z)/i-20:0/i-18:0) + Cytidine monophosphate
PG(i-13:0/18:2(9Z,11Z)) + CDP-DG(i-20:0/i-19:0) => CL(i-13:0/18:2(9Z,11Z)/i-20:0/i-19:0) + Cytidine monophosphate
PG(i-13:0/18:2(9Z,11Z)) + CDP-DG(i-20:0/i-20:0) => CL(i-13:0/18:2(9Z,11Z)/i-20:0/i-20:0) + Cytidine monophosphate
PG(i-13:0/18:2(9Z,11Z)) + CDP-DG(i-20:0/i-21:0) => CL(i-13:0/18:2(9Z,11Z)/i-20:0/i-21:0) + Cytidine monophosphate
PG(i-13:0/18:2(9Z,11Z)) + CDP-DG(i-20:0/i-22:0) => CL(i-13:0/18:2(9Z,11Z)/i-20:0/i-22:0) + Cytidine monophosphate
PG(i-13:0/18:2(9Z,11Z)) + CDP-DG(i-20:0/i-24:0) => CL(i-13:0/18:2(9Z,11Z)/i-20:0/i-24:0) + Cytidine monophosphate
PG(i-13:0/18:2(9Z,11Z)) + CDP-DG(i-21:0/18:2(9Z,11Z)) => CL(i-13:0/18:2(9Z,11Z)/i-21:0/18:2(9Z,11Z)) + Cytidine monophosphate
PG(i-13:0/18:2(9Z,11Z)) + CDP-DG(i-21:0/a-13:0) => CL(i-13:0/18:2(9Z,11Z)/i-21:0/a-13:0) + Cytidine monophosphate
PG(i-13:0/18:2(9Z,11Z)) + CDP-DG(i-21:0/a-15:0) => CL(i-13:0/18:2(9Z,11Z)/i-21:0/a-15:0) + Cytidine monophosphate
PG(i-13:0/18:2(9Z,11Z)) + CDP-DG(i-21:0/a-17:0) => CL(i-13:0/18:2(9Z,11Z)/i-21:0/a-17:0) + Cytidine monophosphate
PG(i-13:0/18:2(9Z,11Z)) + CDP-DG(i-21:0/a-21:0) => CL(i-13:0/18:2(9Z,11Z)/i-21:0/a-21:0) + Cytidine monophosphate
PG(i-13:0/18:2(9Z,11Z)) + CDP-DG(i-21:0/a-25:0) => CL(i-13:0/18:2(9Z,11Z)/i-21:0/a-25:0) + Cytidine monophosphate
PG(i-13:0/18:2(9Z,11Z)) + CDP-DG(i-21:0/i-12:0) => CL(i-13:0/18:2(9Z,11Z)/i-21:0/i-12:0) + Cytidine monophosphate
PG(i-13:0/18:2(9Z,11Z)) + CDP-DG(i-21:0/i-13:0) => CL(i-13:0/18:2(9Z,11Z)/i-21:0/i-13:0) + Cytidine monophosphate
PG(i-13:0/18:2(9Z,11Z)) + CDP-DG(i-21:0/i-14:0) => CL(i-13:0/18:2(9Z,11Z)/i-21:0/i-14:0) + Cytidine monophosphate
PG(i-13:0/18:2(9Z,11Z)) + CDP-DG(i-21:0/i-15:0) => CL(i-13:0/18:2(9Z,11Z)/i-21:0/i-15:0) + Cytidine monophosphate
PG(i-13:0/18:2(9Z,11Z)) + CDP-DG(i-21:0/i-16:0) => CL(i-13:0/18:2(9Z,11Z)/i-21:0/i-16:0) + Cytidine monophosphate
PG(i-13:0/18:2(9Z,11Z)) + CDP-DG(i-21:0/i-17:0) => CL(i-13:0/18:2(9Z,11Z)/i-21:0/i-17:0) + Cytidine monophosphate
PG(i-13:0/18:2(9Z,11Z)) + CDP-DG(i-21:0/i-18:0) => CL(i-13:0/18:2(9Z,11Z)/i-21:0/i-18:0) + Cytidine monophosphate
PG(i-13:0/18:2(9Z,11Z)) + CDP-DG(i-21:0/i-19:0) => CL(i-13:0/18:2(9Z,11Z)/i-21:0/i-19:0) + Cytidine monophosphate
PG(i-13:0/18:2(9Z,11Z)) + CDP-DG(i-21:0/i-20:0) => CL(i-13:0/18:2(9Z,11Z)/i-21:0/i-20:0) + Cytidine monophosphate
PG(i-13:0/18:2(9Z,11Z)) + CDP-DG(i-21:0/i-21:0) => CL(i-13:0/18:2(9Z,11Z)/i-21:0/i-21:0) + Cytidine monophosphate
PG(i-13:0/18:2(9Z,11Z)) + CDP-DG(i-21:0/i-22:0) => CL(i-13:0/18:2(9Z,11Z)/i-21:0/i-22:0) + Cytidine monophosphate
PG(i-13:0/18:2(9Z,11Z)) + CDP-DG(i-21:0/i-24:0) => CL(i-13:0/18:2(9Z,11Z)/i-21:0/i-24:0) + Cytidine monophosphate
PG(i-13:0/18:2(9Z,11Z)) + CDP-DG(i-22:0/18:2(9Z,11Z)) => CL(i-13:0/18:2(9Z,11Z)/i-22:0/18:2(9Z,11Z)) + Cytidine monophosphate
PG(i-13:0/18:2(9Z,11Z)) + CDP-DG(i-22:0/a-13:0) => CL(i-13:0/18:2(9Z,11Z)/i-22:0/a-13:0) + Cytidine monophosphate
PG(i-13:0/18:2(9Z,11Z)) + CDP-DG(i-22:0/a-15:0) => CL(i-13:0/18:2(9Z,11Z)/i-22:0/a-15:0) + Cytidine monophosphate
PG(i-13:0/18:2(9Z,11Z)) + CDP-DG(i-22:0/a-17:0) => CL(i-13:0/18:2(9Z,11Z)/i-22:0/a-17:0) + Cytidine monophosphate
PG(i-13:0/18:2(9Z,11Z)) + CDP-DG(i-22:0/a-21:0) => CL(i-13:0/18:2(9Z,11Z)/i-22:0/a-21:0) + Cytidine monophosphate
PG(i-13:0/18:2(9Z,11Z)) + CDP-DG(i-22:0/a-25:0) => CL(i-13:0/18:2(9Z,11Z)/i-22:0/a-25:0) + Cytidine monophosphate
PG(i-13:0/18:2(9Z,11Z)) + CDP-DG(i-22:0/i-12:0) => CL(i-13:0/18:2(9Z,11Z)/i-22:0/i-12:0) + Cytidine monophosphate
PG(i-13:0/18:2(9Z,11Z)) + CDP-DG(i-22:0/i-13:0) => CL(i-13:0/18:2(9Z,11Z)/i-22:0/i-13:0) + Cytidine monophosphate
PG(i-13:0/18:2(9Z,11Z)) + CDP-DG(i-22:0/i-14:0) => CL(i-13:0/18:2(9Z,11Z)/i-22:0/i-14:0) + Cytidine monophosphate
PG(i-13:0/18:2(9Z,11Z)) + CDP-DG(i-22:0/i-15:0) => CL(i-13:0/18:2(9Z,11Z)/i-22:0/i-15:0) + Cytidine monophosphate
PG(i-13:0/18:2(9Z,11Z)) + CDP-DG(i-22:0/i-16:0) => CL(i-13:0/18:2(9Z,11Z)/i-22:0/i-16:0) + Cytidine monophosphate
PG(i-13:0/18:2(9Z,11Z)) + CDP-DG(i-22:0/i-17:0) => CL(i-13:0/18:2(9Z,11Z)/i-22:0/i-17:0) + Cytidine monophosphate
PG(i-13:0/18:2(9Z,11Z)) + CDP-DG(i-22:0/i-18:0) => CL(i-13:0/18:2(9Z,11Z)/i-22:0/i-18:0) + Cytidine monophosphate
PG(i-13:0/18:2(9Z,11Z)) + CDP-DG(i-22:0/i-19:0) => CL(i-13:0/18:2(9Z,11Z)/i-22:0/i-19:0) + Cytidine monophosphate
PG(i-13:0/18:2(9Z,11Z)) + CDP-DG(i-22:0/i-20:0) => CL(i-13:0/18:2(9Z,11Z)/i-22:0/i-20:0) + Cytidine monophosphate
PG(i-13:0/18:2(9Z,11Z)) + CDP-DG(i-22:0/i-21:0) => CL(i-13:0/18:2(9Z,11Z)/i-22:0/i-21:0) + Cytidine monophosphate
PG(i-13:0/18:2(9Z,11Z)) + CDP-DG(i-22:0/i-22:0) => CL(i-13:0/18:2(9Z,11Z)/i-22:0/i-22:0) + Cytidine monophosphate
PG(i-13:0/18:2(9Z,11Z)) + CDP-DG(i-22:0/i-24:0) => CL(i-13:0/18:2(9Z,11Z)/i-22:0/i-24:0) + Cytidine monophosphate
PG(i-13:0/18:2(9Z,11Z)) + CDP-DG(i-24:0/18:2(9Z,11Z)) => CL(i-13:0/18:2(9Z,11Z)/i-24:0/18:2(9Z,11Z)) + Cytidine monophosphate
PG(i-13:0/18:2(9Z,11Z)) + CDP-DG(i-24:0/a-13:0) => CL(i-13:0/18:2(9Z,11Z)/i-24:0/a-13:0) + Cytidine monophosphate
PG(i-13:0/18:2(9Z,11Z)) + CDP-DG(i-24:0/a-15:0) => CL(i-13:0/18:2(9Z,11Z)/i-24:0/a-15:0) + Cytidine monophosphate
PG(i-13:0/18:2(9Z,11Z)) + CDP-DG(i-24:0/a-17:0) => CL(i-13:0/18:2(9Z,11Z)/i-24:0/a-17:0) + Cytidine monophosphate
PG(i-13:0/18:2(9Z,11Z)) + CDP-DG(i-24:0/a-21:0) => CL(i-13:0/18:2(9Z,11Z)/i-24:0/a-21:0) + Cytidine monophosphate
PG(i-13:0/18:2(9Z,11Z)) + CDP-DG(i-24:0/a-25:0) => CL(i-13:0/18:2(9Z,11Z)/i-24:0/a-25:0) + Cytidine monophosphate
PG(i-13:0/18:2(9Z,11Z)) + CDP-DG(i-24:0/i-12:0) => CL(i-13:0/18:2(9Z,11Z)/i-24:0/i-12:0) + Cytidine monophosphate
PG(i-13:0/18:2(9Z,11Z)) + CDP-DG(i-24:0/i-13:0) => CL(i-13:0/18:2(9Z,11Z)/i-24:0/i-13:0) + Cytidine monophosphate
PG(i-13:0/18:2(9Z,11Z)) + CDP-DG(i-24:0/i-14:0) => CL(i-13:0/18:2(9Z,11Z)/i-24:0/i-14:0) + Cytidine monophosphate
PG(i-13:0/18:2(9Z,11Z)) + CDP-DG(i-24:0/i-15:0) => CL(i-13:0/18:2(9Z,11Z)/i-24:0/i-15:0) + Cytidine monophosphate
PG(i-13:0/18:2(9Z,11Z)) + CDP-DG(i-24:0/i-16:0) => CL(i-13:0/18:2(9Z,11Z)/i-24:0/i-16:0) + Cytidine monophosphate
PG(i-13:0/18:2(9Z,11Z)) + CDP-DG(i-24:0/i-17:0) => CL(i-13:0/18:2(9Z,11Z)/i-24:0/i-17:0) + Cytidine monophosphate
PG(i-13:0/18:2(9Z,11Z)) + CDP-DG(i-24:0/i-18:0) => CL(i-13:0/18:2(9Z,11Z)/i-24:0/i-18:0) + Cytidine monophosphate
PG(i-13:0/18:2(9Z,11Z)) + CDP-DG(i-24:0/i-19:0) => CL(i-13:0/18:2(9Z,11Z)/i-24:0/i-19:0) + Cytidine monophosphate
PG(i-13:0/18:2(9Z,11Z)) + CDP-DG(i-24:0/i-20:0) => CL(i-13:0/18:2(9Z,11Z)/i-24:0/i-20:0) + Cytidine monophosphate
PG(i-13:0/18:2(9Z,11Z)) + CDP-DG(i-24:0/i-21:0) => CL(i-13:0/18:2(9Z,11Z)/i-24:0/i-21:0) + Cytidine monophosphate
PG(i-13:0/18:2(9Z,11Z)) + CDP-DG(i-24:0/i-22:0) => CL(i-13:0/18:2(9Z,11Z)/i-24:0/i-22:0) + Cytidine monophosphate
PG(i-13:0/18:2(9Z,11Z)) + CDP-DG(i-24:0/i-24:0) => CL(i-13:0/18:2(9Z,11Z)/i-24:0/i-24:0) + Cytidine monophosphate
PG(i-13:0/a-13:0) + CDP-DG(18:2(9Z,11Z)/18:2(9Z,11Z)) => CL(i-13:0/a-13:0/18:2(9Z,11Z)/18:2(9Z,11Z)) + Cytidine monophosphate
PG(i-13:0/a-13:0) + CDP-DG(18:2(9Z,11Z)/a-13:0) => CL(i-13:0/a-13:0/18:2(9Z,11Z)/a-13:0) + Cytidine monophosphate
PG(i-13:0/a-13:0) + CDP-DG(18:2(9Z,11Z)/a-15:0) => CL(i-13:0/a-13:0/18:2(9Z,11Z)/a-15:0) + Cytidine monophosphate
PG(i-13:0/a-13:0) + CDP-DG(18:2(9Z,11Z)/a-17:0) => CL(i-13:0/a-13:0/18:2(9Z,11Z)/a-17:0) + Cytidine monophosphate
PG(i-13:0/a-13:0) + CDP-DG(18:2(9Z,11Z)/a-21:0) => CL(i-13:0/a-13:0/18:2(9Z,11Z)/a-21:0) + Cytidine monophosphate
PG(i-13:0/a-13:0) + CDP-DG(18:2(9Z,11Z)/a-25:0) => CL(i-13:0/a-13:0/18:2(9Z,11Z)/a-25:0) + Cytidine monophosphate
PG(i-13:0/a-13:0) + CDP-DG(18:2(9Z,11Z)/i-12:0) => CL(i-13:0/a-13:0/18:2(9Z,11Z)/i-12:0) + Cytidine monophosphate
PG(i-13:0/a-13:0) + CDP-DG(18:2(9Z,11Z)/i-13:0) => CL(i-13:0/a-13:0/18:2(9Z,11Z)/i-13:0) + Cytidine monophosphate
PG(i-13:0/a-13:0) + CDP-DG(18:2(9Z,11Z)/i-14:0) => CL(i-13:0/a-13:0/18:2(9Z,11Z)/i-14:0) + Cytidine monophosphate
PG(i-13:0/a-13:0) + CDP-DG(18:2(9Z,11Z)/i-15:0) => CL(i-13:0/a-13:0/18:2(9Z,11Z)/i-15:0) + Cytidine monophosphate
PG(i-13:0/a-13:0) + CDP-DG(18:2(9Z,11Z)/i-16:0) => CL(i-13:0/a-13:0/18:2(9Z,11Z)/i-16:0) + Cytidine monophosphate
PG(i-13:0/a-13:0) + CDP-DG(18:2(9Z,11Z)/i-17:0) => CL(i-13:0/a-13:0/18:2(9Z,11Z)/i-17:0) + Cytidine monophosphate
PG(i-13:0/a-13:0) + CDP-DG(18:2(9Z,11Z)/i-18:0) => CL(i-13:0/a-13:0/18:2(9Z,11Z)/i-18:0) + Cytidine monophosphate
PG(i-13:0/a-13:0) + CDP-DG(18:2(9Z,11Z)/i-19:0) => CL(i-13:0/a-13:0/18:2(9Z,11Z)/i-19:0) + Cytidine monophosphate
PG(i-13:0/a-13:0) + CDP-DG(18:2(9Z,11Z)/i-20:0) => CL(i-13:0/a-13:0/18:2(9Z,11Z)/i-20:0) + Cytidine monophosphate
PG(i-13:0/a-13:0) + CDP-DG(18:2(9Z,11Z)/i-21:0) => CL(i-13:0/a-13:0/18:2(9Z,11Z)/i-21:0) + Cytidine monophosphate
PG(i-13:0/a-13:0) + CDP-DG(18:2(9Z,11Z)/i-22:0) => CL(i-13:0/a-13:0/18:2(9Z,11Z)/i-22:0) + Cytidine monophosphate
PG(i-13:0/a-13:0) + CDP-DG(18:2(9Z,11Z)/i-24:0) => CL(i-13:0/a-13:0/18:2(9Z,11Z)/i-24:0) + Cytidine monophosphate
PG(i-13:0/a-13:0) + CDP-DG(a-13:0/18:2(9Z,11Z)) => CL(i-13:0/a-13:0/a-13:0/18:2(9Z,11Z)) + Cytidine monophosphate
PG(i-13:0/a-13:0) + CDP-DG(a-13:0/a-13:0) => CL(i-13:0/a-13:0/a-13:0/a-13:0) + Cytidine monophosphate
PG(i-13:0/a-13:0) + CDP-DG(a-13:0/a-15:0) => CL(i-13:0/a-13:0/a-13:0/a-15:0) + Cytidine monophosphate
PG(i-13:0/a-13:0) + CDP-DG(a-13:0/a-17:0) => CL(i-13:0/a-13:0/a-13:0/a-17:0) + Cytidine monophosphate
PG(i-13:0/a-13:0) + CDP-DG(a-13:0/a-21:0) => CL(i-13:0/a-13:0/a-13:0/a-21:0) + Cytidine monophosphate
PG(i-13:0/a-13:0) + CDP-DG(a-13:0/a-25:0) => CL(i-13:0/a-13:0/a-13:0/a-25:0) + Cytidine monophosphate
PG(i-13:0/a-13:0) + CDP-DG(a-13:0/i-12:0) => CL(i-13:0/a-13:0/a-13:0/i-12:0) + Cytidine monophosphate
PG(i-13:0/a-13:0) + CDP-DG(a-13:0/i-13:0) => CL(i-13:0/a-13:0/a-13:0/i-13:0) + Cytidine monophosphate
PG(i-13:0/a-13:0) + CDP-DG(a-13:0/i-14:0) => CL(i-13:0/a-13:0/a-13:0/i-14:0) + Cytidine monophosphate
PG(i-13:0/a-13:0) + CDP-DG(a-13:0/i-15:0) => CL(i-13:0/a-13:0/a-13:0/i-15:0) + Cytidine monophosphate
PG(i-13:0/a-13:0) + CDP-DG(a-13:0/i-16:0) => CL(i-13:0/a-13:0/a-13:0/i-16:0) + Cytidine monophosphate
PG(i-13:0/a-13:0) + CDP-DG(a-13:0/i-17:0) => CL(i-13:0/a-13:0/a-13:0/i-17:0) + Cytidine monophosphate
PG(i-13:0/a-13:0) + CDP-DG(a-13:0/i-18:0) => CL(i-13:0/a-13:0/a-13:0/i-18:0) + Cytidine monophosphate
PG(i-13:0/a-13:0) + CDP-DG(a-13:0/i-19:0) => CL(i-13:0/a-13:0/a-13:0/i-19:0) + Cytidine monophosphate
PG(i-13:0/a-13:0) + CDP-DG(a-13:0/i-20:0) => CL(i-13:0/a-13:0/a-13:0/i-20:0) + Cytidine monophosphate
PG(i-13:0/a-13:0) + CDP-DG(a-13:0/i-21:0) => CL(i-13:0/a-13:0/a-13:0/i-21:0) + Cytidine monophosphate
PG(i-13:0/a-13:0) + CDP-DG(a-13:0/i-22:0) => CL(i-13:0/a-13:0/a-13:0/i-22:0) + Cytidine monophosphate
PG(i-13:0/a-13:0) + CDP-DG(a-13:0/i-24:0) => CL(i-13:0/a-13:0/a-13:0/i-24:0) + Cytidine monophosphate
PG(i-13:0/a-13:0) + CDP-DG(a-15:0/18:2(9Z,11Z)) => CL(i-13:0/a-13:0/a-15:0/18:2(9Z,11Z)) + Cytidine monophosphate
PG(i-13:0/a-13:0) + CDP-DG(a-15:0/a-13:0) => CL(i-13:0/a-13:0/a-15:0/a-13:0) + Cytidine monophosphate
PG(i-13:0/a-13:0) + CDP-DG(a-15:0/a-15:0) => CL(i-13:0/a-13:0/a-15:0/a-15:0) + Cytidine monophosphate
PG(i-13:0/a-13:0) + CDP-DG(a-15:0/a-17:0) => CL(i-13:0/a-13:0/a-15:0/a-17:0) + Cytidine monophosphate
PG(i-13:0/a-13:0) + CDP-DG(a-15:0/a-21:0) => CL(i-13:0/a-13:0/a-15:0/a-21:0) + Cytidine monophosphate
PG(i-13:0/a-13:0) + CDP-DG(a-15:0/a-25:0) => CL(i-13:0/a-13:0/a-15:0/a-25:0) + Cytidine monophosphate
PG(i-13:0/a-13:0) + CDP-DG(a-15:0/i-12:0) => CL(i-13:0/a-13:0/a-15:0/i-12:0) + Cytidine monophosphate
PG(i-13:0/a-13:0) + CDP-DG(a-15:0/i-13:0) => CL(i-13:0/a-13:0/a-15:0/i-13:0) + Cytidine monophosphate
PG(i-13:0/a-13:0) + CDP-DG(a-15:0/i-14:0) => CL(i-13:0/a-13:0/a-15:0/i-14:0) + Cytidine monophosphate
PG(i-13:0/a-13:0) + CDP-DG(a-15:0/i-15:0) => CL(i-13:0/a-13:0/a-15:0/i-15:0) + Cytidine monophosphate
PG(i-13:0/a-13:0) + CDP-DG(a-15:0/i-16:0) => CL(i-13:0/a-13:0/a-15:0/i-16:0) + Cytidine monophosphate
PG(i-13:0/a-13:0) + CDP-DG(a-15:0/i-17:0) => CL(i-13:0/a-13:0/a-15:0/i-17:0) + Cytidine monophosphate
PG(i-13:0/a-13:0) + CDP-DG(a-15:0/i-18:0) => CL(i-13:0/a-13:0/a-15:0/i-18:0) + Cytidine monophosphate
PG(i-13:0/a-13:0) + CDP-DG(a-15:0/i-19:0) => CL(i-13:0/a-13:0/a-15:0/i-19:0) + Cytidine monophosphate
PG(i-13:0/a-13:0) + CDP-DG(a-15:0/i-20:0) => CL(i-13:0/a-13:0/a-15:0/i-20:0) + Cytidine monophosphate
PG(i-13:0/a-13:0) + CDP-DG(a-15:0/i-21:0) => CL(i-13:0/a-13:0/a-15:0/i-21:0) + Cytidine monophosphate
PG(i-13:0/a-13:0) + CDP-DG(a-15:0/i-22:0) => CL(i-13:0/a-13:0/a-15:0/i-22:0) + Cytidine monophosphate
PG(i-13:0/a-13:0) + CDP-DG(a-15:0/i-24:0) => CL(i-13:0/a-13:0/a-15:0/i-24:0) + Cytidine monophosphate
PG(i-13:0/a-13:0) + CDP-DG(a-17:0/18:2(9Z,11Z)) => CL(i-13:0/a-13:0/a-17:0/18:2(9Z,11Z)) + Cytidine monophosphate
PG(i-13:0/a-13:0) + CDP-DG(a-17:0/a-13:0) => CL(i-13:0/a-13:0/a-17:0/a-13:0) + Cytidine monophosphate
PG(i-13:0/a-13:0) + CDP-DG(a-17:0/a-15:0) => CL(i-13:0/a-13:0/a-17:0/a-15:0) + Cytidine monophosphate
PG(i-13:0/a-13:0) + CDP-DG(a-17:0/a-17:0) => CL(i-13:0/a-13:0/a-17:0/a-17:0) + Cytidine monophosphate
PG(i-13:0/a-13:0) + CDP-DG(a-17:0/a-21:0) => CL(i-13:0/a-13:0/a-17:0/a-21:0) + Cytidine monophosphate
PG(i-13:0/a-13:0) + CDP-DG(a-17:0/a-25:0) => CL(i-13:0/a-13:0/a-17:0/a-25:0) + Cytidine monophosphate
PG(i-13:0/a-13:0) + CDP-DG(a-17:0/i-12:0) => CL(i-13:0/a-13:0/a-17:0/i-12:0) + Cytidine monophosphate
PG(i-13:0/a-13:0) + CDP-DG(a-17:0/i-13:0) => CL(i-13:0/a-13:0/a-17:0/i-13:0) + Cytidine monophosphate
PG(i-13:0/a-13:0) + CDP-DG(a-17:0/i-14:0) => CL(i-13:0/a-13:0/a-17:0/i-14:0) + Cytidine monophosphate
PG(i-13:0/a-13:0) + CDP-DG(a-17:0/i-15:0) => CL(i-13:0/a-13:0/a-17:0/i-15:0) + Cytidine monophosphate
PG(i-13:0/a-13:0) + CDP-DG(a-17:0/i-16:0) => CL(i-13:0/a-13:0/a-17:0/i-16:0) + Cytidine monophosphate
PG(i-13:0/a-13:0) + CDP-DG(a-17:0/i-17:0) => CL(i-13:0/a-13:0/a-17:0/i-17:0) + Cytidine monophosphate
PG(i-13:0/a-13:0) + CDP-DG(a-17:0/i-18:0) => CL(i-13:0/a-13:0/a-17:0/i-18:0) + Cytidine monophosphate
PG(i-13:0/a-13:0) + CDP-DG(a-17:0/i-19:0) => CL(i-13:0/a-13:0/a-17:0/i-19:0) + Cytidine monophosphate
PG(i-13:0/a-13:0) + CDP-DG(a-17:0/i-20:0) => CL(i-13:0/a-13:0/a-17:0/i-20:0) + Cytidine monophosphate
PG(i-13:0/a-13:0) + CDP-DG(a-17:0/i-21:0) => CL(i-13:0/a-13:0/a-17:0/i-21:0) + Cytidine monophosphate
PG(i-13:0/a-13:0) + CDP-DG(a-17:0/i-22:0) => CL(i-13:0/a-13:0/a-17:0/i-22:0) + Cytidine monophosphate
PG(i-13:0/a-13:0) + CDP-DG(a-17:0/i-24:0) => CL(i-13:0/a-13:0/a-17:0/i-24:0) + Cytidine monophosphate
PG(i-13:0/a-13:0) + CDP-DG(a-21:0/18:2(9Z,11Z)) => CL(i-13:0/a-13:0/a-21:0/18:2(9Z,11Z)) + Cytidine monophosphate
PG(i-13:0/a-13:0) + CDP-DG(a-21:0/a-13:0) => CL(i-13:0/a-13:0/a-21:0/a-13:0) + Cytidine monophosphate
PG(i-13:0/a-13:0) + CDP-DG(a-21:0/a-15:0) => CL(i-13:0/a-13:0/a-21:0/a-15:0) + Cytidine monophosphate
PG(i-13:0/a-13:0) + CDP-DG(a-21:0/a-17:0) => CL(i-13:0/a-13:0/a-21:0/a-17:0) + Cytidine monophosphate
PG(i-13:0/a-13:0) + CDP-DG(a-21:0/a-21:0) => CL(i-13:0/a-13:0/a-21:0/a-21:0) + Cytidine monophosphate
PG(i-13:0/a-13:0) + CDP-DG(a-21:0/a-25:0) => CL(i-13:0/a-13:0/a-21:0/a-25:0) + Cytidine monophosphate
PG(i-13:0/a-13:0) + CDP-DG(a-21:0/i-12:0) => CL(i-13:0/a-13:0/a-21:0/i-12:0) + Cytidine monophosphate
PG(i-13:0/a-13:0) + CDP-DG(a-21:0/i-13:0) => CL(i-13:0/a-13:0/a-21:0/i-13:0) + Cytidine monophosphate
PG(i-13:0/a-13:0) + CDP-DG(a-21:0/i-14:0) => CL(i-13:0/a-13:0/a-21:0/i-14:0) + Cytidine monophosphate
PG(i-13:0/a-13:0) + CDP-DG(a-21:0/i-15:0) => CL(i-13:0/a-13:0/a-21:0/i-15:0) + Cytidine monophosphate
PG(i-13:0/a-13:0) + CDP-DG(a-21:0/i-16:0) => CL(i-13:0/a-13:0/a-21:0/i-16:0) + Cytidine monophosphate
PG(i-13:0/a-13:0) + CDP-DG(a-21:0/i-17:0) => CL(i-13:0/a-13:0/a-21:0/i-17:0) + Cytidine monophosphate
PG(i-13:0/a-13:0) + CDP-DG(a-21:0/i-18:0) => CL(i-13:0/a-13:0/a-21:0/i-18:0) + Cytidine monophosphate
PG(i-13:0/a-13:0) + CDP-DG(a-21:0/i-19:0) => CL(i-13:0/a-13:0/a-21:0/i-19:0) + Cytidine monophosphate
PG(i-13:0/a-13:0) + CDP-DG(a-21:0/i-20:0) => CL(i-13:0/a-13:0/a-21:0/i-20:0) + Cytidine monophosphate
PG(i-13:0/a-13:0) + CDP-DG(a-21:0/i-21:0) => CL(i-13:0/a-13:0/a-21:0/i-21:0) + Cytidine monophosphate
PG(i-13:0/a-13:0) + CDP-DG(a-21:0/i-22:0) => CL(i-13:0/a-13:0/a-21:0/i-22:0) + Cytidine monophosphate
PG(i-13:0/a-13:0) + CDP-DG(a-21:0/i-24:0) => CL(i-13:0/a-13:0/a-21:0/i-24:0) + Cytidine monophosphate
PG(i-13:0/a-13:0) + CDP-DG(a-25:0/18:2(9Z,11Z)) => CL(i-13:0/a-13:0/a-25:0/18:2(9Z,11Z)) + Cytidine monophosphate
PG(i-13:0/a-13:0) + CDP-DG(a-25:0/a-13:0) => CL(i-13:0/a-13:0/a-25:0/a-13:0) + Cytidine monophosphate
PG(i-13:0/a-13:0) + CDP-DG(a-25:0/a-15:0) => CL(i-13:0/a-13:0/a-25:0/a-15:0) + Cytidine monophosphate
PG(i-13:0/a-13:0) + CDP-DG(a-25:0/a-17:0) => CL(i-13:0/a-13:0/a-25:0/a-17:0) + Cytidine monophosphate
PG(i-13:0/a-13:0) + CDP-DG(a-25:0/a-21:0) => CL(i-13:0/a-13:0/a-25:0/a-21:0) + Cytidine monophosphate
PG(i-13:0/a-13:0) + CDP-DG(a-25:0/a-25:0) => CL(i-13:0/a-13:0/a-25:0/a-25:0) + Cytidine monophosphate
PG(i-13:0/a-13:0) + CDP-DG(a-25:0/i-12:0) => CL(i-13:0/a-13:0/a-25:0/i-12:0) + Cytidine monophosphate
PG(i-13:0/a-13:0) + CDP-DG(a-25:0/i-13:0) => CL(i-13:0/a-13:0/a-25:0/i-13:0) + Cytidine monophosphate
PG(i-13:0/a-13:0) + CDP-DG(a-25:0/i-14:0) => CL(i-13:0/a-13:0/a-25:0/i-14:0) + Cytidine monophosphate
PG(i-13:0/a-13:0) + CDP-DG(a-25:0/i-15:0) => CL(i-13:0/a-13:0/a-25:0/i-15:0) + Cytidine monophosphate
PG(i-13:0/a-13:0) + CDP-DG(a-25:0/i-16:0) => CL(i-13:0/a-13:0/a-25:0/i-16:0) + Cytidine monophosphate
PG(i-13:0/a-13:0) + CDP-DG(a-25:0/i-17:0) => CL(i-13:0/a-13:0/a-25:0/i-17:0) + Cytidine monophosphate
PG(i-13:0/a-13:0) + CDP-DG(a-25:0/i-18:0) => CL(i-13:0/a-13:0/a-25:0/i-18:0) + Cytidine monophosphate
PG(i-13:0/a-13:0) + CDP-DG(a-25:0/i-19:0) => CL(i-13:0/a-13:0/a-25:0/i-19:0) + Cytidine monophosphate
PG(i-13:0/a-13:0) + CDP-DG(a-25:0/i-20:0) => CL(i-13:0/a-13:0/a-25:0/i-20:0) + Cytidine monophosphate
PG(i-13:0/a-13:0) + CDP-DG(a-25:0/i-21:0) => CL(i-13:0/a-13:0/a-25:0/i-21:0) + Cytidine monophosphate
PG(i-13:0/a-13:0) + CDP-DG(a-25:0/i-22:0) => CL(i-13:0/a-13:0/a-25:0/i-22:0) + Cytidine monophosphate
PG(i-13:0/a-13:0) + CDP-DG(a-25:0/i-24:0) => CL(i-13:0/a-13:0/a-25:0/i-24:0) + Cytidine monophosphate
PG(i-13:0/a-13:0) + CDP-DG(i-12:0/18:2(9Z,11Z)) => CL(i-13:0/a-13:0/i-12:0/18:2(9Z,11Z)) + Cytidine monophosphate
PG(i-13:0/a-13:0) + CDP-DG(i-12:0/a-13:0) => CL(i-13:0/a-13:0/i-12:0/a-13:0) + Cytidine monophosphate
PG(i-13:0/a-13:0) + CDP-DG(i-12:0/a-15:0) => CL(i-13:0/a-13:0/i-12:0/a-15:0) + Cytidine monophosphate
PG(i-13:0/a-13:0) + CDP-DG(i-12:0/a-17:0) => CL(i-13:0/a-13:0/i-12:0/a-17:0) + Cytidine monophosphate
PG(i-13:0/a-13:0) + CDP-DG(i-12:0/a-21:0) => CL(i-13:0/a-13:0/i-12:0/a-21:0) + Cytidine monophosphate
PG(i-13:0/a-13:0) + CDP-DG(i-12:0/a-25:0) => CL(i-13:0/a-13:0/i-12:0/a-25:0) + Cytidine monophosphate